A KEGG organism pathway
Organism: Brucella abortus BDW (Prokaryotes > Bacteria > Alphaproteobacteria > Brucella)
Projected from a reference pathway through KEGG orthologs, so not all of it need apply to this organism.

Reactions
* 5-Oxopentanoate <=> Glutarate. 5-Oxopentanoate + NAD+ + H2O <=> Glutarate + NADH + H+ (R02401, EC 1.2.1.20). Catalysed by succinate-semialdehyde dehydrogenase / glutarate-semialdehyde dehydrogenase: DK48_2820, DK48_3018, DK48_508.
* (S)-2-Hydroxyglutarate => 2-Oxoglutarate. (S)-2-Hydroxyglutarate + Quinone <=> 2-Oxoglutarate + Hydroquinone (R12217, EC 1.1.5.13). Catalysed by (S)-2-hydroxyglutarate dehydrogenase: DK48_2887.
* Glutarate => Glutaryl-CoA. Glutarate + Succinyl-CoA <=> Glutaryl-CoA + Succinate (R13035, EC 2.8.3.-). Catalysed by glutaryl-CoA transferase: DK48_2478.
* Glutaryl-CoA => Crotonoyl-CoA. Glutaryl-CoA + Electron-transferring flavoprotein <=> Crotonoyl-CoA + Reduced electron-transferring flavoprotein + CO2 (R02488, EC 1.3.8.6). Catalysed by glutaryl-CoA dehydrogenase: DK48_1027.
* Crotonoyl-CoA => (S)-3-Hydroxybutanoyl-CoA. (S)-3-Hydroxybutanoyl-CoA <=> Crotonoyl-CoA + H2O (R03026, EC 4.2.1.17). Catalysed by enoyl-CoA hydratase: DK48_2808, DK48_4; 3-hydroxyacyl-CoA dehydrogenase / enoyl-CoA hydratase / 3-hydroxybutyryl-CoA epimerase: DK48_2260.
* (S)-3-Hydroxybutanoyl-CoA <=> Acetoacetyl-CoA. (S)-3-Hydroxybutanoyl-CoA + NAD+ <=> Acetoacetyl-CoA + NADH + H+ (R01975, EC 1.1.1.35). Catalysed by 3-hydroxyacyl-CoA dehydrogenase / enoyl-CoA hydratase / 3-hydroxybutyryl-CoA epimerase: DK48_2260.
* Acetoacetyl-CoA => Acetyl-CoA. 2 Acetyl-CoA <=> CoA + Acetoacetyl-CoA (R00238, EC 2.3.1.9). Catalysed by acetyl-CoA C-acetyltransferase: DK48_2261, DK48_3048, phbA (DK48_393).
* D-Lysine <=> 6-Amino-2-oxohexanoate (R13034). Catalysed by D-lysine oxidase: DK48_2109.
* Delta1-Piperideine-2-carboxylate => L-Pipecolate. L-Pipecolate + NADP+ <=> Delta1-Piperideine-2-carboxylate + NADPH + H+ (R02203, EC 1.5.1.21). Catalysed by delta1-piperideine-2-carboxylate reductase: DK48_2893.
* L-Pipecolate => (S)-2,3,4,5-Tetrahydropyridine-2-carboxylate. (S)-2,3,4,5-Tetrahydropyridine-2-carboxylate <=> L-Pipecolate (R08414). Catalysed by L-pipecolate oxidase: DK48_2370.
* L-2-Aminoadipate 6-semialdehyde <=> L-2-Aminoadipate (R13037). Catalysed by L-aminoadipate-semialdehyde dehydrogenase: DK48_2373.
* 2-Oxoadipate => (R)-2-Hydroxyglutarate. 2-Oxoadipate + Oxygen <=> (R)-2-Hydroxyglutarate + CO2 (R13011, EC 1.13.11.93). Catalysed by 2-oxoadipate dioxygenase/decarboxylase: DK48_2372.
* [Dihydrolipoyllysine-residue succinyltransferase] S-glutaryldihydrolipoyllysine => Glutaryl-CoA. Glutaryl-CoA + Enzyme N6-(dihydrolipoyl)lysine <=> CoA + [Dihydrolipoyllysine-residue succinyltransferase] S-glutaryldihydrolipoyllysine (R02571, EC 2.3.1.61). Catalysed by 2-oxoglutarate dehydrogenase E2 component (dihydrolipoamide succinyltransferase): sucB (DK48_254).
* Enzyme N6-(dihydrolipoyl)lysine => Enzyme N6-(lipoyl)lysine. Enzyme N6-(dihydrolipoyl)lysine + NAD+ <=> Enzyme N6-(lipoyl)lysine + NADH + H+ (R07618, EC 1.8.1.4). Catalysed by dihydrolipoyl dehydrogenase: lpdA (DK48_258), lpdA (DK48_3119), lpdA (DK48_987).
* D-Lysine <=> 6-Amino-2-oxohexanoate. D-Lysine + 2-Oxo acid <=> 6-Amino-2-oxohexanoate + D-Amino acid (R02851, EC 2.6.1.21). Catalysed by D-alanine transaminase: DK48_2399.
* 4-Trimethylammoniobutanal => 4-Trimethylammoniobutanoate. 4-Trimethylammoniobutanal + NAD+ + H2O <=> 4-Trimethylammoniobutanoate + NADH + H+ (R03283, EC 1.2.1.3). Catalysed by aldehyde dehydrogenase (NAD+): DK48_1910, aldA (DK48_2148), DK48_2877.

Name of this pathway: Lysine degradation - Brucella abortus BDW
KEGG pathway babb00310
Class: Metabolism > Amino acid metabolism
